Thiamine metabolism in an organism or community that the file does not name
Subsystem of SRR9205572.asm1 (Gibbons-Lab/2021_microbiome_course_data), a genome-scale metabolic model of an organism or community that the file does not name. It holds 5 reactions and 3 genes.
The model file names no subsystems; reactions are grouped by the subsystem or pathway that their identifiers have in BiGG, VMH, KEGG or MetaCyc, so a group may be only a fragment of its pathway.

1. 4 amino 5 hydroxymethyl 2 methylpyrimidine synthetase
   5-amino-1-(5-phospho-D-ribosyl)imidazole + 2 H+ => 4-Amino-5-hydroxymethyl-2-methylpyrimidine + Glycolaldehyde + Phosphate  (cytosol)
   Genes: k141_39_40

2. Thiamin phosphatase, EC 3.1.3.2
   H2O + Thiamin monophosphate => Phosphate + Thiamin  (cytosol)

3. Thiamine diphosphokinase, EC 2.7.6.2
   ATP + Thiamin => AMP + H+ + Thiamine diphosphate  (cytosol)
   Genes: k141_70_111

4. Thiaminase, EC 3.5.99.2
   H2O + Thiamin => 4-Amino-5-hydroxymethyl-2-methylpyrimidine + 4-Methyl-5-(2-hydroxyethyl)-thiazole + H+  (cytosol)

5. Thiazole synthesis from xylulose
   L-Cysteine + 1-deoxy-D-xylulose + Oxidized ferredoxin + L-Tyrosine => 4-Hydroxy-benzyl alcohol + 4-Methyl-5-(2-hydroxyethyl)-thiazole + CO2 + Reduced ferredoxin + H2O + 2 H+ + Ammonium + Pyruvate  (cytosol)
   Genes: k141_39_41